Pentose phosphate pathway in [Escherichia coli] CIM:MAG 560 (metagenomic species pangenome msp_1863)
Subsystem of Gut microbiome atlas model msp_1863, a genome-scale metabolic model of [Escherichia coli] CIM:MAG 560 (metagenomic species pangenome msp_1863). It holds 7 reactions.
The model file names no subsystems; reactions are grouped by the subsystem or pathway that their identifiers have in BiGG, VMH, KEGG or MetaCyc, so a group may be only a fragment of its pathway.

1. ATP:D-ribose 5-phosphotransferase (rxn00772), EC 2.7.1.15
   ATP + D-Ribose -> ADP + ribose-5-phosphate  (cytosol)

2. ATP:D-ribose-5-phosphate pyrophosphotransferase (rxn00770), EC 2.7.6.1
   ATP + ribose-5-phosphate -> AMP + PRPP  (cytosol)

3. D-Ribose-5-phosphate ketol-isomerase (rxn00777), EC 5.3.1.6
   ribose-5-phosphate <-> D-Ribulose5-phosphate  (cytosol)

4. D-Ribose 1,5-phosphomutase (rxn00778), EC 5.4.2.2, 5.4.2.7
   Ribose 1-phosphate <-> ribose-5-phosphate  (cytosol)

5. 2-dehydro-3-deoxy-D-gluconate-6-phosphate (rxn03884), EC 4.1.2.14
   2-Keto-3-deoxy-6-phosphogluconate <-> Pyruvate + Glyceraldehyde3-phosphate  (cytosol)

6. Sedoheptulose-7-phosphate:D-glyceraldehyde-3-phosphate (rxn01200), EC 2.2.1.1
   Glyceraldehyde3-phosphate + Sedoheptulose7-phosphate -> ribose-5-phosphate + D-Xylulose5-phosphate  (cytosol)

7. glycerate kinase (rxn08647), EC 2.7.1.31
   ATP + Glycerate -> ADP + 2-Phospho-D-glycerate  (cytosol)